Pathway: Cytoskeleton in muscle cells - Canis lupus dingo (dingo)
KEGG pathway clud04820
Organism: Canis lupus dingo (dingo) (Eukaryotes > Animals > Mammals > Carnivora)
Derived from the reference map by orthology, which does not show that the pathway is active here.
Class: Cellular Processes > Cell motility

Genes
  MYL11 (112640089): myosin regulatory light chain 2, skeletal muscle isoform [K12758]
  SUN1 (112640158): SUN domain-containing protein 1 isoform X1 [K19347]
  MYH11 (112640334): myosin-11 isoform X1 [K10352]
  AMPD2 (112640704): AMP deaminase 2 isoform X3 [K01490; EC 3.5.4.6]
  MYBPHL (112640721): myosin-binding protein H-like [K24494]
  COL11A1 (112640765): collagen alpha-1(XI) chain isoform X3 [K19721]
  COL24A1 (112640948): collagen alpha-1(XXIV) chain isoform X1 [K19721]
  COL11A2 (112641384): collagen alpha-2(XI) chain isoform X1 [K19721]
  DAAM2 (112641544): disheveled-associated activator of morphogenesis 2 isoform X2 [K04512]
  MYH15 (112641608): LOW QUALITY PROTEIN: myosin-15 [K24220]
  COL9A2 (112642312): collagen alpha-2(IX) chain [K08131]
  FHL3 (112642362): four and a half LIM domains protein 3 [K24414]
  ATP1A4 (112642981): sodium/potassium-transporting ATPase subunit alpha-4 isoform X2 [K01539; EC 7.2.2.13]
  SYNE1 (112643458): nesprin-1 isoform X1 [K19326]
  THBS2 (112644448): thrombospondin-2 [K04659]
  LAMA2 (112644554): laminin subunit alpha-2 isoform X1 [K05637]
  TNNT1 (112645005): troponin T, slow skeletal muscle [K10372]
  TNNI3 (112645006): troponin I, cardiac muscle isoform X1 [K12044]
  MYBPC2 (112645092): myosin-binding protein C, fast-type [K12558]
  MYH14 (112645109): myosin-14 isoform X1 [K10352]
  PDLIM5 (112645170): PDZ and LIM domain protein 5 isoform X1 [K19867]
  CKM (112645308): creatine kinase M-type isoform X3 [K27382; EC 2.7.3.2]
  ATP1A3 (112645400): LOW QUALITY PROTEIN: sodium/potassium-transporting ATPase subunit alpha-3 [K01539; EC 7.2.2.13]
  SPTBN4 (112645453): spectrin beta chain, non-erythrocytic 4 [K06115]
  ELN (112646138): elastin isoform X1 [K14211]
  ACTB (112646354): actin, cytoplasmic 1 isoform X1 [K05692]
  SNTB2 (112646548): beta-2-syntrophin isoform X1 [K24064]
  ENO1 (112646886): alpha-enolase isoform X1 [K01689; EC 4.2.1.11]
  MYH8 (112647365): LOW QUALITY PROTEIN: myosin-8 [K24220]
  112647366: myosin-2 [K24220]
  112647367: LOW QUALITY PROTEIN: myosin-3 [K24220]
  112647368: myosin-1 [K24220]
  112647369: myosin-13 isoform X1 [K24220]
  MYH10 (112647389): myosin-10 isoform X1 [K10352]
  ATP1B2 (112647439): sodium/potassium-transporting ATPase subunit beta-2 [K01540]
  ENO3 (112647540): beta-enolase isoform X2 [K01689; EC 4.2.1.11]
  112647579: myosin-4 [K24220]
  TPM3 (112647737): tropomyosin alpha-3 chain isoform X5 [K09290]
  DTNA (112647883): dystrobrevin alpha isoform X1 [K26998]
  DSG2 (112647912): desmoglein-2 [K07597]
  DSC2 (112647917): desmocollin-2 isoform X2 [K07601]
  MYOM1 (112648010): myomesin-1 isoform X1 [K24495]
  LAMA1 (112648045): laminin subunit alpha-1 [K05637]
  ATP1B1 (112648670): sodium/potassium-transporting ATPase subunit beta-1 [K01540]
  FMN2 (112648709): formin-2 isoform X2 [K02184]
  LBR (112648830): delta(14)-sterol reductase LBR isoform X1 [K19532; EC 1.3.1.70]
  LMNA (112648907): lamin [K12641]
  THBS3 (112648934): thrombospondin-3 isoform X1 [K04659]
  COL4A5 (112649263): collagen alpha-5(IV) chain isoform X2 [K06237]
  COL4A6 (112649264): collagen alpha-6(IV) chain isoform X1 [K06237]
  ATP1B4 (112649320): protein ATP1B4 isoform X1 [K01540]
  DIAPH2 (112649452): protein diaphanous homolog 2 isoform X2 [K05741]
  COL27A1 (112649611): collagen alpha-1(XXVII) chain isoform X3 [K19721]
  LMNB1 (112649806): lamin-B1 isoform X1 [K07611]
  MYOT (112649854): LOW QUALITY PROTEIN: myotilin [K19875]
  PDLIM4 (112650002): PDZ and LIM domain protein 4 isoform X1 [K23353]
  TLN1 (112650160): talin-1 isoform X1 [K06271]
  TPM2 (112650166): tropomyosin beta chain isoform X3 [K10374]
  112650205: LOW QUALITY PROTEIN: F-actin-capping protein subunit alpha-1-like [K10364]
  FBN2 (112650573): fibrillin-2 isoform X1 [K23342]
  TMOD1 (112650578): tropomodulin-1 [K10370]
  SDC2 (112650672): syndecan-2 [K16336]
  MYL7 (112650716): myosin regulatory light chain 2, atrial isoform isoform X2 [K12754]
  ZYX (112650881): zyxin isoform X1 [K06273]
  MYOZ1 (112651193): myozenin-1 [K26050]
  PDLIM7 (112651308): PDZ and LIM domain protein 7 isoform X2 [K19867]
  LDB3 (112651325): LIM domain-binding protein 3 isoform X1 [K19867]
  MYPN (112651346): myopalladin isoform X1 [K22028]
  MYOZ3 (112651351): myozenin-3 isoform X1 [K26050]
  VCL (112651562): vinculin isoform X2 [K05700]
  ITGA1 (112651694): integrin alpha-1 [K06480]
  ANK3 (112651919): ankyrin-3 isoform X11 [K09259]
  SGCD (112651975): delta-sarcoglycan [K12563]
  ITGA2 (112651978): integrin alpha-2 [K06481]
  SGCB (112652132): beta-sarcoglycan [K12566]
  ITGB3 (112652894): integrin beta-3 isoform X1 [K06493]
  MYL4 (112652977): myosin light chain 4 [K12750]
  MYL5 (112653394): myosin light chain 5 isoform X1 [K12753]
  THBS4 (112653497): thrombospondin-4 [K04659]
  112653534: actin, cytoplasmic 2-like [K05692]
  VCAN (112653853): LOW QUALITY PROTEIN: versican core protein [K06793]
  MYBPC1 (112654412): myosin-binding protein C, slow-type isoform X1 [K12557]
  CSRP2 (112654792): cysteine and glycine-rich protein 2 [K09377]
  DMD (112654805): dystrophin isoform X1 [K10366]
  DCN (112654880): decorin [K04660]
  TCAP (112655039): telethonin [K19879]
  JUP (112655046): junction plakoglobin [K10056]
  ITGA3 (112655049): integrin alpha-3 [K06482]
  COL1A1 (112655086): collagen alpha-1(I) chain isoform X1 [K06236]
  SGCA (112655146): alpha-sarcoglycan [K12565]
  ITGA2B (112655470): integrin alpha-IIb isoform X1 [K06476]
  FMNL1 (112655566): formin-like protein 1 isoform X1 [K23957]
  COL4A2 (112656116): collagen alpha-2(IV) chain isoform X1 [K06237]
  COL4A1 (112656117): collagen alpha-1(IV) chain isoform X1 [K06237]
  MYL1 (112656360): myosin light chain 1/3, skeletal muscle isoform isoform X2 [K05738]
  DES (112656385): desmin [K07610]
  FN1 (112656719): fibronectin isoform X1 [K05717]
  NID2 (112656866): nidogen-2 isoform X1 [K06826]
  MYH6 (112657001): myosin-6 [K17751]
  SYNE3 (112657012): nesprin-3 isoform X1 [K21761]
  SYNE2 (112657042): nesprin-2 isoform X1 [K19346]
  112657095: myosin-7 isoform X1 [K17751]
  INF2 (112657144): inverted formin-2 isoform X2 [K23958]
  DAAM1 (112657681): disheveled-associated activator of morphogenesis 1 isoform X1 [K04512]
  COL9A1 (112658392): collagen alpha-1(IX) chain [K08131]
  DSP (112658666): desmoplakin isoform X1 [K10381]
  ITGA8 (112658818): integrin alpha-8 [K06584]
  DIAPH1 (112658944): protein diaphanous homolog 1 isoform X1 [K05740]
  VIM (112659091): vimentin [K07606]
  MYOM2 (112659147): LOW QUALITY PROTEIN: myomesin-2 [K24495]
  ACTN3 (112659222): alpha-actinin-3 isoform X1 [K21073]
  SPTBN2 (112659225): spectrin beta chain, non-erythrocytic 2 isoform X1 [K23932]
  SDC3 (112659862): syndecan-3 [K16337]
  TRIM63 (112659913): E3 ubiquitin-protein ligase TRIM63 isoform X1 [K10655; EC 2.3.2.27]
  MYOM3 (112660117): myomesin-3 [K24495]
  CAPZB (112660424): F-actin-capping protein subunit beta isoform X1 [K10365]
  HSPG2 (112660444): basement membrane-specific heparan sulfate proteoglycan core protein isoform X1 [K06255]
  NID1 (112660760): nidogen-1 [K06826]
  ACTN2 (112660799): alpha-actinin-2 isoform X1 [K21073]
  ACTA1 (112660827): actin, alpha skeletal muscle isoform X1 [K10354]
  FBLN2 (112660973): fibulin-2 isoform X1 [K17307]
  TMEM43 (112660996): transmembrane protein 43 isoform X1 [K27488]
  ATP1B3 (112661064): sodium/potassium-transporting ATPase subunit beta-3 isoform X1 [K01540]
  COL6A5 (112661076): LOW QUALITY PROTEIN: collagen alpha-5(VI) chain [K06238]
  112661094: collagen type VI alpha [K06238]
  COL6A6 (112661147): collagen alpha-6(VI) chain [K06238]
  PLEC (112662144): plectin isoform X3 [K10388]
  SNTB1 (112662422): beta-1-syntrophin [K24064]
  112663230: troponin T, fast skeletal muscle isoform X1 [K12046]
  TNNI2 (112663233): troponin I, fast skeletal muscle [K12043]
  MYBPC3 (112663323): LOW QUALITY PROTEIN: myosin-binding protein C, cardiac-type [K12568]
  CAPZA1 (112663903): F-actin-capping protein subunit alpha-1 [K10364]
  TMOD4 (112663975): tropomodulin-4 isoform X2 [K10370]
  ITGA10 (112664057): integrin alpha-10 isoform X1 [K06586]
  ATP1A1 (112664143): sodium/potassium-transporting ATPase subunit alpha-1 isoform X1 [K01539; EC 7.2.2.13]
  AMPD1 (112664162): AMP deaminase 1 isoform X1 [K01490; EC 3.5.4.6]
  ACTG2 (112664228): actin, gamma-enteric smooth muscle [K12315]
  TRIM54 (112664627): tripartite motif-containing protein 54 isoform X1 [K10653]
  SDC1 (112664761): syndecan-1 isoform X1 [K06257]
  OBSCN (112665311): obscurin isoform X1 [K17531; EC 2.7.11.1]
  CAPZA3 (112665458): F-actin-capping protein subunit alpha-3 [K10364]
  SSPN (112665543): sarcospan isoform X2 [K22194]
  PKP2 (112665600): plakophilin-2 isoform X1 [K12642]
  DAG1 (112665787): dystroglycan 1 isoform X1 [K06265]
  TNNC1 (112665885): troponin C, slow skeletal and cardiac muscles isoform X1 [K05865]
  112666045: tropomyosin alpha-3 chain isoform X1 [K09290]
  FBLN1 (112666051): fibulin-1 isoform X4 [K17307]
  LMOD3 (112666052): leiomodin-3 isoform X2 [K22030]
  LMNB2 (112666233): lamin-B2 isoform X2 [K07611]
  FBN3 (112666410): fibrillin-3 isoform X2 [K23342]
  COL5A3 (112666481): collagen alpha-3(V) chain isoform X1 [K19721]
  TPM4 (112666673): tropomyosin alpha-4 chain isoform X1 [K10375]
  COMP (112666762): thrombospondin 2/3/4/5 [K04659]
  MYL3 (112666845): myosin light chain 3 isoform X3 [K12749]
  MYBPH (112667029): myosin-binding protein H [K24494]
  LMOD1 (112667069): leiomodin-1 [K22030]
  CSRP1 (112667077): LOW QUALITY PROTEIN: cysteine and glycine-rich protein 1 [K09377]
  TNNI1 (112667079): troponin I, slow skeletal muscle [K10371]
  TNNT2 (112667081): troponin T, cardiac muscle isoform X5 [K12045]
  ITGA5 (112667148): integrin alpha-5 isoform X1 [K06484]
  ITGB7 (112667269): integrin beta-7 isoform X1 [K06590]
  AMPD3 (112667627): AMP deaminase 3 isoform X2 [K01490; EC 3.5.4.6]
  SUN2 (112667730): SUN domain-containing protein 2 isoform X1 [K19347]
  CSRP3 (112667745): cysteine and glycine-rich protein 3 isoform X3 [K09377]
  XIRP2 (112668037): xin actin-binding repeat-containing protein 2 isoform X1 [K27381]
  ITGA6 (112668097): integrin alpha-6 isoform X1 [K06485]
  TTN (112668185): LOW QUALITY PROTEIN: titin [K12567; EC 2.7.11.1]
  ITGA4 (112668203): integrin alpha-4 isoform X1 [K06483]
  ITGAV (112668239): integrin alpha-V isoform X1 [K06487]
  COL3A1 (112668250): collagen alpha-1(III) chain [K19720]
  COL5A2 (112668252): collagen alpha-2(V) chain [K19721]
  EMD (112668366): emerin isoform X1 [K12569]
  BGN (112668398): biglycan [K08118]
  FHL1 (112668497): four and a half LIM domains protein 1 isoform X1 [K14365]
  MYH9 (112668667): myosin-9 [K10352]
  XIRP1 (112668739): xin actin-binding repeat-containing protein 1 isoform X1 [K27381]
  ITGA9 (112668768): integrin alpha-9 isoform X1 [K06585]
  COL6A1 (112669237): collagen alpha-1(VI) chain [K06238]
  COL6A2 (112669238): collagen alpha-2(VI) chain isoform X1 [K06238]
  112669429: LOW QUALITY PROTEIN: vimentin-like [K07606]
  SGCG (112669530): gamma-sarcoglycan isoform X1 [K12564]
  FHL2 (112669689): four and a half LIM domains protein 2 isoform X2 [K14380]
  PDLIM2 (112669760): PDZ and LIM domain protein 2 [K23353]
  COL4A4 (112669820): LOW QUALITY PROTEIN: collagen alpha-4(IV) chain [K06237]
  COL4A3 (112669822): LOW QUALITY PROTEIN: collagen alpha-3(IV) chain [K06237]
  COL6A3 (112669965): collagen alpha-3(VI) chain isoform X1 [K06238]
  NEBL (112670345): nebulette isoform X1 [K25865]
  ITGB8 (112670545): integrin beta-8 isoform X1 [K06591]
  CAPZA2 (112670799): F-actin-capping protein subunit alpha-2 [K10364]
  ANKRD23 (112670972): ankyrin repeat domain-containing protein 23 [K21438]
  ANK2 (112671683): LOW QUALITY PROTEIN: ankyrin-2 [K09255]
  SYNPO2 (112671716): synaptopodin-2 isoform X1 [K24066]
  MYOZ2 (112671718): myozenin-2 isoform X2 [K26050]
  C28H10orf71 (112671980): cardiac-enriched FHL2-interacting protein [K28413]
  ANKRD1 (112672041): ankyrin repeat domain-containing protein 1 isoform X3 [K21433]
  PDLIM1 (112672100): PDZ and LIM domain protein 1 isoform X1 [K23353]
  ANKRD2 (112672140): LOW QUALITY PROTEIN: ankyrin repeat domain-containing protein 2 [K21434]
  SPTBN1 (112672329): spectrin beta chain, non-erythrocytic 1 isoform X1 [K06115]
  NRAP (112672355): nebulin-related-anchoring protein [K24421]
  ITGB4 (112672808): integrin beta-4 isoform X5 [K06525]
  ACTG1 (112672928): actin, cytoplasmic 2 [K05692]
  FMNL2 (112673315): formin-like protein 2 isoform X11 [K23957]
  NEB (112673319): LOW QUALITY PROTEIN: nebulin [K18267]
  SNTA1 (112673812): alpha-1-syntrophin isoform X4 [K24063]
  MYH7B (112673851): myosin-7B isoform X1 [K24220]
  MYL9 (112673894): myosin regulatory light polypeptide 9 [K12755]
  SDC4 (112674016): syndecan-4 [K16338]
  TNNC2 (112674040): troponin C, skeletal muscle [K12042]
  COL9A3 (112674244): collagen alpha-3(IX) chain [K08131]
  ITGB6 (112674692): integrin beta-6 isoform X1 [K06589]
  SGCE (112674904): epsilon-sarcoglycan isoform X2 [K27061]
  COL1A2 (112674906): collagen alpha-2(I) chain [K06236]
  LMOD2 (112675009): leiomodin-2 [K22030]
  FLNC (112675061): filamin-C isoform X1 [K27393]
  PDLIM3 (112675206): PDZ and LIM domain protein 3 isoform X1 [K23353]
  ENO2 (112675368): gamma-enolase [K01689; EC 4.2.1.11]
  SPTBN5 (112675417): spectrin beta chain, non-erythrocytic 5 [K06115]
  ITGA11 (112675693): integrin alpha-11 isoform X1 [K06587]
  TPM1 (112675806): tropomyosin alpha-1 chain isoform X9 [K10373]
  TLN2 (112675814): talin-2 isoform X1 [K06271]
  TMOD3 (112675925): tropomodulin-3 [K10370]
  TMOD2 (112675926): tropomodulin-2 [K10370]
  FBN1 (112675962): fibrillin-1 isoform X1 [K06825]
  CAPN3 (112676067): calpain-3 isoform X1 [K08573; EC 3.4.22.54]
  THBS1 (112676140): thrombospondin-1 [K16857]
  ACTC1 (112676179): actin, alpha cardiac muscle 1 [K12314]
  MYL2 (112676544): myosin regulatory light chain 2, ventricular/cardiac muscle isoform isoform X1 [K10351]
  SGCZ (112676804): zeta-sarcoglycan [K27062]
  ITGB5 (112676939): integrin beta-5 [K06588]
  SPTAN1 (112677276): spectrin alpha chain, non-erythrocytic 1 isoform X1 [K06114]
  COL5A1 (112677386): collagen alpha-1(V) chain isoform X1 [K19721]
  ITGA7 (112678053): integrin alpha-7 isoform X1 [K06583]
  FMNL3 (112678298): formin-like protein 3 isoform X1 [K23957]
  TRIM55 (112678546): tripartite motif-containing protein 55 isoform X1 [K10654]
  DIAPH3 (112678793): protein diaphanous homolog 3 isoform X1 [K05745]
  ITGB1 (112679018): integrin beta-1 isoform X2 [K05719]
  125752062: sodium/potassium-transporting ATPase subunit alpha-2 [K01539; EC 7.2.2.13]

Related pathways
  ECM-receptor interaction; Motor proteins
